One subsystem of Genome-scale model of Yarrowia lipolytica W29 (yhong075-sketch/iyali26_gem), a genome-scale metabolic model of Yarrowia lipolytica: 26 reactions and 20 genes.

- H2O + D-erythrose 4-phosphate + phosphoenolpyruvate => 7-phospho-2-dehydro-3-deoxy-D-arabino-heptonic acid + phosphate + 3 H+_p+1 in the mitochondria. 2-deoxy-D-arabino-heptulosonate 7-phosphate synthetase (EC 2.5.1.54), encoded by YALI1_B26153g [YALI1B26153g] or YALI1_C09308g [YALI1C09308g]. Closed in the default model.
- H2O + D-erythrose 4-phosphate + phosphoenolpyruvate => phosphate + 7-phospho-2-dehydro-3-deoxy-D-arabino-heptonic acid + 3 H+_p+1 in the cytoplasm. 3-deoxy-D-arabino-heptulosonate 7-phosphate synthetase (EC 2.5.1.54), encoded by YALI1_B26153g [YALI1B26153g] or YALI1_B29243g [YALI1B29243g] or YALI1_C09308g [YALI1C09308g].
- 7-phospho-2-dehydro-3-deoxy-D-arabino-heptonic acid + 3 H+_p+1 => phosphate + 3-dehydroquinate in the cytoplasm. 3-dehydroquinate synthase (EC 4.2.3.4), encoded by COBRAProtein41 [YALI1F16984g].
- 3-dehydroquinate => H2O + 3-dehydroshikimate in the cytoplasm. 3-dehydroquinate dehydratase (EC 4.2.1.10, 1.1.1.25, 2.5.1.19, 2.7.1.71, 4.2.3.4), encoded by COBRAProtein41 [YALI1F16984g].
- H+_p+1 + NADPH + 3-dehydroshikimate => NADP(+)_C21H28N7O17P3 + shikimate in the cytoplasm. shikimate dehydrogenase (EC 1.1.1.25), encoded by COBRAProtein41 [YALI1F16984g].
- NADP(+)_C21H28N7O17P3 + prephenate => NADPH + CO2 + 3-(4-hydroxyphenyl)pyruvate + H+_p+1 in the cytoplasm. prephenate dehydrogenase (NADP) (EC 1.3.1.13, 1.3.1.78), encoded by YALI1_F23441g [YALI1F23441g] or YALI1_E11370g [YALI1E11370g].
- PRPP + anthranilate + 2 H+_p+1 => diphosphate + N-(5-phospho-beta-D-ribosyl)anthranilate in the cytoplasm. anthranilate phosphoribosyltransferase (EC 2.4.2.18), encoded by YALI1_D35787g [YALI1D35787g].
- N-(5-phospho-beta-D-ribosyl)anthranilate + 3 H+_p+1 => 1-(2-carboxyphenylamino)-1-deoxy-D-ribulose 5-phosphate in the cytoplasm. phosphoribosylanthranilate isomerase (EC 5.3.1.24), encoded by YALI1_B10130g [YALI1B10130g].
- 1-(2-carboxyphenylamino)-1-deoxy-D-ribulose 5-phosphate => 2 H+_p+1 + H2O + CO2 + 1-C-(indol-3-yl)glycerol 3-phosphate in the cytoplasm. indole-3-glycerol-phosphate synthase (EC 4.1.1.48, 4.1.3.27), encoded by YALI1_D13963g [YALI1D13963g].
- 5-O-(1-carboxyvinyl)-3-phosphoshikimic acid + 4 H+_p+1 => phosphate + chorismate in the cytoplasm. chorismate synthase (EC 4.2.3.5), encoded by YALI1_D22237g [YALI1D22237g].
- chorismate + L-glutamine => pyruvate + L-glutamate + anthranilate in the cytoplasm. anthranilate synthase (EC 4.1.3.27, 4.1.1.48), encoded by YALI1_E17754g [YALI1E17754g] and YALI1_D13963g [YALI1D13963g].
- pyruvate + L-phenylalanine <=> L-alanine + keto-phenylpyruvate + H+_p+1 in the cytoplasm. phenylalanine transaminase (EC 2.6.1.1, 2.6.1.5, 2.6.1.57, 2.6.1.9), encoded by YALI1_C06681g [YALI1C06681g].
- 2-oxoglutarate + L-phenylalanine <=> L-glutamate + keto-phenylpyruvate + H+_p+1 in the cytoplasm. phenylalanine transaminase (EC 2.6.1.5, 2.6.1.57), encoded by YALI1_E24922g [YALI1E24922g].
- H2O + 4-fumaryl-acetoacetate + H+_p+1 => fumarate + acetoacetate in the cytoplasm. fumarylacetoacetase (EC 3.7.1.2), encoded by COBRAProtein978 [YALI1D36215g].
- L-glutamate + 3-(4-hydroxyphenyl)pyruvate <=> 2-oxoglutarate + L-tyrosine in the cytoplasm. tyrosine transaminase (EC 2.6.1.5, 2.6.1.57), encoded by YALI1_E24922g [YALI1E24922g].
- L-alanine + 3-(4-hydroxyphenyl)pyruvate <=> pyruvate + L-tyrosine in the cytoplasm. tyrosine transaminase (EC 2.6.1.12, 2.6.1.58), encoded by YALI1_C06681g [YALI1C06681g].
- L-tryptophan + keto-phenylpyruvate => L-phenylalanine + indole-3-pyruvate in the cytoplasm. tryptophan transaminase (EC 2.6.1.27), encoded by YALI1_C06681g [YALI1C06681g].
- chorismate => prephenate in the cytoplasm. chorismate mutase (EC 5.4.99.5), encoded by YALI1_E20751g [YALI1E20751g].
- prephenate => H+_p+1 + H2O + CO2 + keto-phenylpyruvate in the cytoplasm. prephenate dehydratase (EC 4.2.1.51), encoded by YALI1_B22549g [YALI1B22549g].
- L-serine + 1-C-(indol-3-yl)glycerol 3-phosphate => H2O + glyceraldehyde 3-phosphate + L-tryptophan in the cytoplasm. tryptophan synthase (indoleglycerol phosphate) (EC 4.2.1.20), encoded by YALI1_F32232g [YALI1F32232g].
- oxygen + 3-(4-hydroxyphenyl)pyruvate => CO2 + homogentisate + H+_p+1 in the cytoplasm. 4-hydroxyphenylpyruvate dioxygenase (EC 1.13.11.27), encoded by COBRAProtein977 [YALI1B28454g].
- oxygen + homogentisate => H+_p+1 + 4-maleyl-acetoacetate in the cytoplasm. homogentisate 1,2-dioxygenase (EC 1.13.11.5), no gene assigned.
- 4-maleyl-acetoacetate <=> 4-fumaryl-acetoacetate in the cytoplasm. maleylacetoacetate isomerase (EC 5.2.1.2), no gene assigned.
- ATP + shikimate => 3 H+_p+1 + 3-phosphoshikimic acid + ADP in the cytoplasm. shikimate kinase (EC 2.7.1.71), encoded by COBRAProtein41 [YALI1F16984g].
- phosphoenolpyruvate + 3-phosphoshikimic acid => phosphate + 5-O-(1-carboxyvinyl)-3-phosphoshikimic acid + H+_p+1 in the cytoplasm. 3-phosphoshikimate 1-carboxyvinyltransferase (EC 2.5.1.19), encoded by COBRAProtein41 [YALI1F16984g].
- L-glutamate + 3-(4-hydroxyphenyl)pyruvate => 2-oxoglutarate + L-tyrosine in the peroxisome. tyrosine transaminase (EC 2.6.1.5, 2.6.1.1), encoded by YALI1_B03198g [YALI1B03198g] or YALI1_F36966g [YALI1F36966g].

Genes: YALI1_B26153g, YALI1_C09308g, COBRAProtein41, YALI1_B29243g, YALI1_D35787g, YALI1_E17754g, YALI1_D13963g, YALI1_E20751g, YALI1_D22237g, YALI1_E24922g, YALI1_B10130g, YALI1_B22549g, YALI1_F23441g, YALI1_E11370g, YALI1_F32232g, YALI1_B03198g, YALI1_F36966g, YALI1_C06681g, COBRAProtein977, COBRAProtein978

Subsystem: Phenylalanine, tyrosine and tryptophan biosynthesis